Alanine and Aspartate Metabolism in an organism or community that the file does not name
Subsystem of iDT1294Photo (wasd-2025/PNSB), a genome-scale metabolic model of an organism or community that the file does not name. It holds 8 reactions and 9 genes.
The model file names no subsystems; reactions are grouped by the subsystem or pathway that their identifiers have in BiGG, VMH, KEGG or MetaCyc, so a group may be only a fragment of its pathway.

1. Aspartate transaminase, EC 2.6.1.1
   L-Aspartate + 2-Oxoglutarate ⇌ L-Glutamate + Oxaloacetate  (unknown)
   Genes: RPE_RS04520 or RPE_RS04610 or RPE_RS09160

2. L-alanine transaminase, EC 2.6.1.2
   L-Alanine + 2-Oxoglutarate ⇌ Pyruvate + L-Glutamate  (unknown)
   Genes: RPE_RS14765 or RPE_RS20865

3. Aspartyl-tRNA(Asn) amidotransferase, EC 6.3.5.6
   H2O + L-Glutamine + ATP + L-Aspartyl-tRNA(Asn) ⇌ Phosphate + ADP + H+ + L-Glutamate + L-Asparaginyl-tRNA(Asn)  (unknown)

4. Asparagine synthase (glutamine-hydrolysing), EC 6.3.5.4
   L-Aspartate + H2O + L-Glutamine + ATP → H+ + AMP + L-Glutamate + Diphosphate + L-Asparagine  (unknown)
   Genes: RPE_RS02905

5. Alanine racemase, EC 5.1.1.1
   L-Alanine ⇌ D-Alanine  (unknown)
   Genes: RPE_RS16715

6. Asparagine synthetase, EC 6.3.1.1, 6.3.5.4
   L-Aspartate + ATP + Ammonium → H+ + AMP + Diphosphate + L-Asparagine  (unknown)
   Genes: RPE_RS02905

7. L-aspartase, EC 4.3.1.1
   L-Aspartate → Fumarate + Ammonium  (unknown)
   Genes: RPE_RS10750

8. L-aspartate oxidase, EC 1.4.3.16, 1.4.3.2
   O2 + L-Aspartate + H2O → Oxaloacetate + Ammonium + Hydrogen peroxide  (unknown)
   Genes: RPE_RS21995